EMBL GEMs Lactobacillus kunkeei MP2: genome-scale metabolic model of Lactobacillus kunkeei MP2
Built automatically with CarveMe from the RefSeq genome (Machado et al. 2018, PMID 30192979).

The model has 951 reactions, 744 metabolites and 321 genes. Metabolites by compartment: cytosol 535, extracellular space 126, periplasm 83.
The model file names no subsystems; reactions are grouped by the subsystem or pathway that their identifiers have in BiGG, VMH, KEGG or MetaCyc, so a group may be only a fragment of its pathway.

Subsystems (reactions, genes):
- Exchange and demand reactions: 127, 0
- Cell Envelope Biosynthesis: 101, 24
- Nucleotide Salvage Pathway: 73, 30
- Cofactor and Prosthetic Group Biosynthesis: 59, 33
- Transport: 59, 44
- Glycerophospholipid metabolism: 49, 7
- Transport, Inner Membrane: 43, 12
- Alternate Carbon Metabolism: 36, 18
- Transport, extracellular: 33, 17
- Membrane Lipid Metabolism: 28, 10
- Transport, Outer Membrane Porin: 27, 0
- Purine and Pyrimidine Biosynthesis: 23, 21
- Methionine Metabolism: 19, 8
- Inorganic Ion Transport and Metabolism: 17, 5
- Arginine and proline metabolism: 14, 13
- Glycolysis / Gluconeogenesis: 14, 17
- Threonine and Lysine Metabolism: 13, 13
- Nucleotides and nucleic acids: 12, 7
- Reactions with no subsystem: 11, 6
- Folate Metabolism: 11, 7
- Pyruvate metabolism: 9, 5
- Amino acids and related molecules: 9, 6
- Membrane Metabolism: 9, 0
- Pentose phosphate pathway: 9, 6
- Cysteine Metabolism: 6, 7
- Alanine and Aspartate Metabolism: 6, 6
- Carbohydrates and related molecules: 6, 4
- Sterol Biosynthesis: 6, 3
- Butanoate metabolism: 5, 2
- Oxidative Phosphorylation: 5, 4
- PHAs Metabolism: 4, 0
- Transport, Outer Membrane: 4, 0
- Aromatic Compounds Degradation, Toluene Pathway: 4, 2
- Tyrosine, Tryptophan, and Phenylalanine Metabolism: 4, 2
- Fatty Acid Metabolism: 4, 0
- Murein Biosynthesis: 4, 5
- Nucleotide Metabolism: 3, 3
- Murein Recycling: 3, 0
- ATP-driven transport: 3, 1
- Pyrimidine metabolism: 3, 2
- Citric Acid Cycle: 3, 2
- Glycine and Serine Metabolism: 3, 1
- Glycine, serine, alanine, and threonine metabolism: 3, 2
- Anaplerotic Reactions: 3, 3
- Lipids: 2, 0
- Propanoate metabolism: 2, 0
- Nucleotides: 2, 1
- Purine metabolism: 2, 1
- Methylglyoxal Metabolism: 2, 2
- Aromatic Compound degradation: 2, 0
- Other Amino Acid Metabolism: 2, 1
- Folate biosynthesis: 2, 0
- Polyprenyl Metabolism: 2, 1
- Glutamate metabolism: 2, 1
- Glyoxylate and dicarboxylate metabolism: 2, 1
- Mannitol Metabolism: 2, 1
- Biomass and maintenance functions: 2, 3
- Amino Acid Metabolism: 2, 0
- Aromatic Compounds Degradation, B Ketoadipate pathway: 1, 0
- Benzoate degradation: 1, 1
- Urea cycle and metabolism of amino groups: 1, 0
- Carbohydrate Metabolism: 1, 1
- Valine, leucine, and isoleucine metabolism: 1, 0
- Pyruvate Met: 1, 1
- Purine metabolism (De novo): 1, 2
- Glycerolipid metabolism: 1, 1
- Redox Metabolism: 1, 1
- Urea cycle/amino group metabolism: 1, 0
- ARG transport: 1, 1
- Glycine, serine and threonine metabolism: 1, 0
- Secondary transporters: 1, 0
- Fatty acid synthesis: 1, 0
- Energy Metabolism: 1, 0
- Galactose metabolism: 1, 0
- Glyoxylate Metabolism: 1, 0
- Glutathione metabolism: 1, 1
- Central Metabolism: 1, 0
- Starch and sucrose metabolism: 1, 1
- Nicotinate and nicotinamide metabolism: 1, 1
- Respiration: 1, 1
- Vitamins and Cofactor Biosynthesis: 1, 1
- Histidine metabolism: 1, 2
- Pyridoxine Metabolism: 1, 0
- Raffinose Metabolism: 1, 1
- Pentose and glucuronate interconversions: 1, 0
- Fructose and mannose metabolism: 1, 1
- Glycogen and sucrose metabolism: 1, 0
- Alanine, aspartate and glutamate metabolism: 1, 0
- Oxidoreduction of electron transfer metabolites: 1, 0
- SUC transport: 1, 0
- Sulfur metabolism: 1, 0
- Thiamine metabolism: 1, 1
- Tryptophan metabolism: 1, 2
- Aminosugar metabolism: 1, 1

Biomass reaction Biomass reaction: 0.000215957 10-Formyltetrahydrofolate + 0.497466 L-Alanine + 0.000215957 S-Adenosyl-L-methionine + 0.286451 L-Arginine + 0.233442 L-Asparagine + 0.233442 L-Aspartate + 52.4155 ATP + 0.00504062 Calcium + 0.00504062 Chloride + 0.000557809 Coenzyme A + 9.68419e-05 Co2+ + 0.129292 CTP + 0.000686609 Cu2+ + 0.0886878 L-Cysteine + 0.0253397 DATP + 0.0261638 DCTP + 0.0261638 DGTP + 0.0253397 DTTP + 0.000215957 Flavin adenine dinucleotide oxidized + 0.00650293 Fe2+ + 0.00756142 Fe3+ + 0.254849 L-Glutamine + 0.254849 L-Glutamate + 0.59329 Glycine + 0.208303 GTP + 47.0666 H2O + 0.0917461 L-Histidine + 0.281354 L-Isoleucine + 0.189029 Potassium + 0.436303 L-Leucine + 0.332324 L-Lysine + 0.148832 L-Methionine + 0.00840103 Magnesium + 0.000215957 5,10-Methylenetetrahydrofolate + 0.000669178 Mn2+ + 9.68419e-05 Menaquinol 8 + 0.00177318 Nicotinamide adenine dinucleotide + 0.000432883 Nicotinamide adenine dinucleotide phosphate + 0.179414 L-Phenylalanine + 0.214074 L-Proline + 0.000215957 Pyridoxal 5'-phosphate + 0.000215957 Riboflavin + 0.208977 L-Serine + 0.004201 Sulfate + 0.000215957 5,6,7,8-Tetrahydrofolate + 0.000215957 Thiamine diphosphate + 0.245675 L-Threonine + 0.0550478 L-Tryptophan + 0.133541 L-Tyrosine + 0.0968419 Undecaprenyl-diphospho-N-acetylmuramoyl-(N-acetylglucosamine)-L-ala-D-glu-meso-2,6-diaminopimeloyl-D-ala-D-ala + 0.139553 UTP + 0.409798 L-Valine + 0.000330231 Zinc => 52.2462 ADP + 52.2462 H+ + 52.242 Phosphate + 0.749462 Diphosphate